Vitamin D metabolism in Homo sapiens
Subsystem of blankName (kaist-sbml/BtaSBML2964), a genome-scale metabolic model of Homo sapiens. It holds 34 reactions and 10 genes.

1. calciol,NADPH-hemoprotein reductase:oxygen oxidoreductase (25-hydroxylating) (MAR02117), EC 1.14.13.-
   H+ + NADPH + O2 + vitamin D3 => calcidiol + H2O + NADP+  (mitochondria)
   Genes: CYP2E1 or CYP27A1 or CYP2R1
   Evidence: PMID 7937829

2. MAR02130, EC 1.14.13.-
   23s,25-dihydroxyvitamin D3 + H2O + NADP+ <=> calcidiol + H+ + NADPH + O2  (mitochondria)
   Genes: COQ6 or CYP2E1 or CYP4V2
   Evidence: PMID 11012668

3. MAR02138, EC 1.14.13.126
   calcidiol + H+ + NADPH + O2 => (24R)-24,25-dihydroxycalciol + H2O + NADP+  (mitochondria)
   Genes: CYP24A1
   Evidence: PMID 12466393, 12485911

4. MAR02140, EC 1.14.13.126
   (24R)-24,25-dihydroxycalciol + H+ + NADH + O2 => calcitetrol + H2O + NAD+  (mitochondria)
   Genes: CYP24A1

5. MAR02143, EC 1.14.13.-
   calcitetrol + H+ + NADPH + O2 => 24-oxo-1alpha,25-dihydroxyvitamin D3 + 2 H2O + NADP+  (mitochondria)
   Genes: COQ6 or CYP2E1 or CYP4V2

6. MAR02145, EC 1.14.13.-
   24-oxo-1alpha,25-dihydroxyvitamin D3 + H+ + NADPH + O2 => 24-oxo-1alpha,23,25-trihydroxyvitamin D3 + H2O + NADP+  (mitochondria)
   Genes: COQ6 or CYP2E1 or CYP4V2
   Evidence: PMID 11012668

7. MAR08006
   (24R)-24,25-dihydroxycalciol + H+ + NADPH + O2 => calcitetrol + H2O + NADP+  (mitochondria)

8. MAR02767, EC 3.4.24.16
   (24R)-24,25-dihydroxycalciol + H+ + NADH + O2 => 23S,25,26-trihydroxyvitamin D3 + H2O + NAD+  (mitochondria)
   Genes: CYP24A1
   Evidence: PMID 11012668

9. MAR02134, EC 1.14.13.-
   23S,25,26-trihydroxyvitamin D3 + O2 => 25-hydroxyvitamin D3-26,23-lactol + H2O2  (mitochondria)
   Genes: COQ6 or CYP2E1 or CYP4V2
   Evidence: PMID 11012668

10. MAR02136, EC 1.14.13.-
   25-hydroxyvitamin D3-26,23-lactol + O2 => 25-hydroxyvitamin D3-26,23-lactone + H2O2  (mitochondria)
   Genes: COQ6 or CYP2E1 or CYP4V2
   Evidence: PMID 11012668

11. calcidiol,adrenodoxin:oxygen oxidoreductase (1-hydroxylating) (MAR08008)
   calcidiol + H+ + NADPH + O2 => calcitriol + H2O + NADP+  (mitochondria)
   Genes: LRP2 and CUBN and CYP27B1 and GC

12. MAR02132, EC 1.14.13.-
   23s,25-dihydroxyvitamin D3 + H+ + NADH + O2 => 23S,25,26-trihydroxyvitamin D3 + H2O + NAD+  (mitochondria)
   Genes: COQ6 or CYP2E1 or CYP4V2
   Evidence: PMID 11012668

13. MAR07996, EC 1.14.13.15
   H+ + NADPH + O2 + vitamin D2 => 25-hydroxyvitamin D2 + H2O + NADP+  (mitochondria)
   Genes: CYP27A1

14. MAR07999, EC 1.14.13.126
   25-hydroxyvitamin D2 + H+ + NADPH + O2 => 24R,25-dihyoxyvitamin D2 + H2O + NADP+  (mitochondria)
   Genes: CYP24A1

15. MAR08003
   24R,25-dihyoxyvitamin D2 + H+ + NADPH + O2 => 1-alpha,24R,25-trihydroxyvitamin D2 + H2O + NADP+  (mitochondria)

16. MAR08004
   25-hydroxyvitamin D2 + H+ + NADPH + O2 => 1-alpha,25-dihydroxyvitamin D2 + H2O + NADP+  (mitochondria)
   Genes: LRP2 and CUBN and CYP27B1 and GC

17. MAR08005
   1-alpha,25-dihydroxyvitamin D2 + H+ + NADPH + O2 => 1-alpha,24R,25-trihydroxyvitamin D2 + H2O + NADP+  (mitochondria)

18. MAR08012
   lumisterol 3 <=> previtamin D3  (cytosol)

19. MAR08011
   previtamin D3 <=> provitamin D3  (cytosol)

20. MAR02114
   provitamin D3 => vitamin D3  (cytosol)

21. calciol,NADPH-hemoprotein reductase:oxygen oxidoreductase (25-hydroxylating) (MAR02115), EC 1.14.13.159
   H+ + NADPH + O2 + vitamin D3 => calcidiol + H2O + NADP+  (cytosol)
   Genes: CYP2R1
   Evidence: PMID 15465040, 7937829

22. calcidiol,adrenodoxin:oxygen oxidoreductase (1-hydroxylating) (MAR02118), EC 1.14.13.13
   calcidiol + H+ + NADPH + O2 => calcitriol + H2O + NADP+  (cytosol)
   Genes: LRP2 and CUBN and CYP27B1 and GC
   Evidence: PMID 11856765, 12855575

23. MAR02129, EC 1.14.13.-
   calcidiol + H+ + NADPH + O2 => 23s,25-dihydroxyvitamin D3 + H2O + NADP+  (cytosol)
   Genes: COQ6 or CYP2E1 or CYP4V2
   Evidence: PMID 11012668

24. MAR02131, EC 1.14.13.-
   23s,25-dihydroxyvitamin D3 + H+ + NADH + O2 => 23S,25,26-trihydroxyvitamin D3 + H2O + NAD+  (cytosol)
   Genes: COQ6 or CYP2E1 or CYP4V2
   Evidence: PMID 11012668

25. MAR02133, EC 1.14.13.-
   23S,25,26-trihydroxyvitamin D3 + O2 => 25-hydroxyvitamin D3-26,23-lactol + H2O2  (cytosol)
   Genes: COQ6 or CYP2E1 or CYP4V2
   Evidence: PMID 11012668

26. MAR02135, EC 1.14.13.-
   25-hydroxyvitamin D3-26,23-lactol + O2 => 25-hydroxyvitamin D3-26,23-lactone + H2O2  (cytosol)
   Genes: COQ6 or CYP2E1 or CYP4V2
   Evidence: PMID 11012668

27. MAR02137, EC 1.14.13.126
   calcidiol + H+ + NADPH + O2 => (24R)-24,25-dihydroxycalciol + H2O + NADP+  (cytosol)
   Genes: CYP24A1
   Evidence: PMID 12466393, 12485911

28. MAR02139, EC 1.14.13.126
   (24R)-24,25-dihydroxycalciol + H+ + NADH + O2 => calcitetrol + H2O + NAD+  (cytosol)
   Genes: CYP24A1

29. MAR02142, EC 1.14.13.-
   calcitetrol + H+ + NADPH + O2 => 24-oxo-1alpha,25-dihydroxyvitamin D3 + 2 H2O + NADP+  (cytosol)
   Genes: COQ6 or CYP2E1 or CYP4V2

30. MAR02144, EC 1.14.13.-
   24-oxo-1alpha,25-dihydroxyvitamin D3 + H+ + NADPH + O2 => 24-oxo-1alpha,23,25-trihydroxyvitamin D3 + H2O + NADP+  (cytosol)
   Genes: COQ6 or CYP2E1 or CYP4V2
   Evidence: PMID 11012668

31. MAR08014
   previtamin D3 <=> vitamin D3  (cytosol)

32. MAR08013
   previtamin D3 <=> tachysterol 3  (cytosol)

33. MAR03435, EC 2.3.1.16
   NADPH + O2 + 24,25,26,27-Tetranor-23-Oxo-Hydroxyvitamin D3 => calcitroic acid + H2O + NADP+  (cytosol)
   Evidence: PMID 11012668

34. MAR03436
   NADPH + O2 + 24,25,26,27-Tetranor-23-Oxo-Hydroxyvitamin D3 => calcitroic acid + H2O + NADP+  (mitochondria)
   Genes: CYP24A1
   Evidence: PMID 11012668